One subsystem of Enterobacter_6 (cgj-tang/MAMBO_MCMC_run), a genome-scale metabolic model of an organism or community that the file does not name: 28 reactions and 28 genes.
The model file names no subsystems; reactions are grouped by the subsystem or pathway that their identifiers have in BiGG, VMH, KEGG or MetaCyc, so a group may be only a fragment of its pathway.

1. L-Arginine carboxy-lyase, EC 4.1.1.19
   L-Arginine + H+ -> CO2 + Agmatine  (cytosol_0)
   Genes: kb|g.3092.peg.3671

2. Agmatine amidinohydrolase, EC 3.5.3.11
   H2O + Agmatine -> Urea + Putrescine  (cytosol_0)
   Genes: kb|g.3092.peg.3456

3. putrescine:2-oxoglutarate aminotransferase, EC 2.6.1.29, 2.6.1.82
   2-Oxoglutarate + Putrescine <-> L-Glutamate + 4-Aminobutanal  (cytosol_0)
   Genes: kb|g.3092.peg.4121

4. N2-succinyl-L-ornithine:2-oxoglutarate 5-aminotransferase, EC 2.6.1.13, 2.6.1.81
   2-Oxoglutarate + N2-Succinyl-L-ornithine <-> L-Glutamate + N-Succinyl-L-glutamate 5-semialdehyde  (cytosol_0)
   Genes: kb|g.3092.peg.1193

5. N2-Acetyl-L-ornithine:2-oxoglutarate aminotransferase, EC 2.6.1.11
   2-Oxoglutarate + N-Acetylornithine <-> L-Glutamate + 2-Acetamido-5-oxopentanoate  (cytosol_0)
   Genes: kb|g.3092.peg.4555

6. N-succinyl-L-glutamate amidohydrolase, EC 3.5.1.96
   H2O + N-Succinyl-L-glutamate <-> L-Glutamate + Succinate  (cytosol_0)
   Genes: kb|g.3092.peg.1681

7. ATP:L-glutamate 5-phosphotransferase, EC 2.7.2.11
   ATP + L-Glutamate + H+ <-> ADP + L-Glutamyl 5-phosphate  (cytosol_0)
   Genes: kb|g.3092.peg.696

8. L-Glutamate-5-semialdehyde:NADP+ 5-oxidoreductase (phosphorylationg), EC 1.2.1.41
   NADPH + L-Glutamyl 5-phosphate -> NADP + Phosphate + L-Glutamate5-semialdehyde  (cytosol_0)
   Genes: kb|g.3092.peg.926

9. L-Glutamate 5-semialdehyde:NAD+ oxidoreductase, EC 1.2.1.88, 1.5.1.12
   H2O + NAD + L-Glutamate5-semialdehyde -> NADH + L-Glutamate + 2 H+  (cytosol_0)
   Genes: kb|g.3092.peg.1172

10. Acetyl-CoA:L-glutamate N-acetyltransferase, EC 2.3.1.1
   Acetyl-CoA + L-Glutamate -> CoA + H+ + N-Acetyl-L-glutamate  (cytosol_0)
   Genes: kb|g.3092.peg.3174

11. ATP:N-acetyl-L-glutamate 5-phosphotransferase, EC 2.7.2.8
   ATP + H+ + N-Acetyl-L-glutamate <-> ADP + n-acetylglutamyl-phosphate  (cytosol_0)
   Genes: kb|g.3092.peg.4440

12. N-Acetyl-L-glutamate-5-semialdehyde:NADP+ 5-oxidoreductase, EC 1.2.1.38
   NADPH + n-acetylglutamyl-phosphate -> NADP + Phosphate + 2-Acetamido-5-oxopentanoate  (cytosol_0)
   Genes: kb|g.3092.peg.4797

13. L-glutamate 5-semialdehyde dehydratase (spontaneous)
   L-Glutamate5-semialdehyde -> H2O + H+ + 1-Pyrroline-5-carboxylate  (cytosol_0)
   Genes: unknown gene

14. L-Proline:NAD+ 5-oxidoreductase, EC 1.5.1.2
   NAD + L-Proline <-> NADH + H+ + 1-Pyrroline-5-carboxylate  (cytosol_0)
   Genes: kb|g.3092.peg.493

15. Proline dehydrogenase, EC 1.5.99.8
   FAD + L-Proline <-> FADH2 + 1-Pyrroline-5-carboxylate  (cytosol_0)
   Genes: kb|g.3092.peg.1172

16. L-Proline:NADP+ 5-oxidoreductase, EC 1.5.1.2
   NADP + L-Proline <-> NADPH + H+ + 1-Pyrroline-5-carboxylate  (cytosol_0)
   Genes: kb|g.3092.peg.493

17. N-succinyl-L-glutamate 5-semialdehyde:NAD+ oxidoreductase, EC 1.2.1.-, 1.2.1.71
   H2O + NAD + N-Succinyl-L-glutamate 5-semialdehyde -> NADH + 2 H+ + N-Succinyl-L-glutamate  (cytosol_0)
   Genes: kb|g.3092.peg.1448

18. 4-aminobutanal:NAD+ 1-oxidoreductase, EC 1.2.1.-, 1.2.1.19, 1.2.1.3
   H2O + NAD + 4-Aminobutanal -> NADH + 2 H+ + GABA  (cytosol_0)
   Genes: kb|g.3092.peg.1763

19. succinyl-CoA:L-arginine N2-succinyltransferase, EC 2.3.1.109
   L-Arginine + Succinyl-CoA -> CoA + H+ + N2-Succinyl-L-arginine  (cytosol_0)
   Genes: kb|g.3092.peg.1105

20. N2-succinyl-L-arginine iminohydrolase (decarboxylating), EC 2.6.1.69, 3.5.3.23
   2 H2O + 2 H+ + N2-Succinyl-L-arginine -> CO2 + 2 NH3 + N2-Succinyl-L-ornithine  (cytosol_0)
   Genes: kb|g.3092.peg.1354

21. L-Arginine iminohydrolase, EC 3.5.3.6
   H2O + L-Arginine -> NH3 + Citrulline  (cytosol_0)
   Genes: (kb|g.3092.peg.5294) or (kb|g.3092.peg.4090)

22. rxn05126, EC 1.2.1.-
   H2O + NAD + gamma-glutamyl-gamma-butyraldehyde -> NADH + 2 H+ + gamma-Glutamyl-GABA  (cytosol_0)
   Genes: kb|g.3092.peg.1214

23. Urea-1-carboxylate amidohydrolase, EC 3.5.1.54
   H2O + 3 H+ + Allophanate -> 2 CO2 + 2 NH3  (cytosol_0)
   Genes: (kb|g.3092.peg.1497) or ((kb|g.3092.peg.2121) and (kb|g.3092.peg.2129))

24. gamma-glutamyl-gamma aminobutyric acid dehydrogenase, EC 1.2.1.-
   H2O + NADP + gamma-glutamyl-gamma-butyraldehyde -> NADPH + 2 H+ + gamma-Glutamyl-GABA  (cytosol_0)
   Genes: kb|g.3092.peg.1214

25. N2-Acetyl-L-ornithine amidohydrolase, EC 3.5.1.14, 3.5.1.16
   H2O + N-Acetylornithine <-> Acetate + Ornithine  (cytosol_0)
   Genes: kb|g.3092.peg.4181

26. L-Ornithine carboxy-lyase, EC 4.1.1.17
   Ornithine + H+ -> CO2 + Putrescine  (cytosol_0)
   Genes: (kb|g.3092.peg.2950) or (kb|g.3092.peg.3931)

27. Carbamoyl-phosphate:L-ornithine carbamoyltransferase, EC 2.1.3.3
   Ornithine + Carbamoylphosphate -> Phosphate + 2 H+ + Citrulline  (cytosol_0)
   Genes: (kb|g.3092.peg.5196) or (kb|g.3092.peg.5084)

28. trans-4-Hydroxy-L-proline:NAD+ oxidoreductase, EC 1.5.-.-
   FAD + trans-4-Hydroxy-L-proline <-> FADH2 + 3-Hydroxy-L-1-pyrroline-5-carboxylate  (cytosol_0)
   Genes: kb|g.3092.peg.1172

Subsystem: Arginine and proline metabolism